Pathway: 2-Oxocarboxylic acid metabolism - Thermotoga maritima MSB8
KEGG pathway tmw01210
Organism: Thermotoga maritima MSB8 (Prokaryotes > Bacteria > Thermotogota > Thermotoga)
Derived from the reference map by orthology, which does not show that the pathway is active here.
Class: Pathway map

Valine/isoleucine biosynthesis, pyruvate => valine / 2-oxobutanoate => isoleucine (module M00019, complete in this genome)
Step 1: Pyruvate => (S)-2-Acetolactate. (S)-2-Acetolactate + CO2 <=> 2 Pyruvate (R00226, EC 2.2.1.6). Catalysed by acetolactate synthase I/II/III large subunit: THMA_0561; acetolactate synthase I/III small subunit: THMA_0562.
Step 2: (S)-2-Acetolactate <=> 3-Hydroxy-3-methyl-2-oxobutanoic acid (R05071, EC 1.1.1.86). Catalysed by ketol-acid reductoisomerase: THMA_0563.
Step 3: 3-Hydroxy-3-methyl-2-oxobutanoic acid => (R)-2,3-Dihydroxy-3-methylbutanoate. (R)-2,3-Dihydroxy-3-methylbutanoate + NADP+ <=> 3-Hydroxy-3-methyl-2-oxobutanoic acid + NADPH + H+ (R04440, EC 1.1.1.86). Catalysed by ketol-acid reductoisomerase: THMA_0563.
Alternative to steps 2-3: (S)-2-Acetolactate => (R)-2,3-Dihydroxy-3-methylbutanoate. (R)-2,3-Dihydroxy-3-methylbutanoate + NADP+ <=> (S)-2-Acetolactate + NADPH + H+ (R04439, EC 1.1.1.86). Catalysed by ketol-acid reductoisomerase: THMA_0563.
Step 4: (R)-2,3-Dihydroxy-3-methylbutanoate => 3-Methyl-2-oxobutanoic acid. (R)-2,3-Dihydroxy-3-methylbutanoate <=> 3-Methyl-2-oxobutanoic acid + H2O (R04441, EC 4.2.1.9). Catalysed by dihydroxy-acid dehydratase: THMA_0564.
Step 5: 3-Methyl-2-oxobutanoic acid <=> L-Valine. L-Valine + 2-Oxoglutarate <=> 3-Methyl-2-oxobutanoic acid + L-Glutamate (R01214, EC 2.6.1.42). Catalysed by branched-chain amino acid aminotransferase: THMA_0852.
Step 6: New starting compound: 2-Oxobutanoate => (S)-2-Aceto-2-hydroxybutanoate. Pyruvate + 2-Oxobutanoate <=> (S)-2-Aceto-2-hydroxybutanoate + CO2 (R08648, EC 2.2.1.6). Catalysed by acetolactate synthase I/II/III large subunit: THMA_0561; acetolactate synthase I/III small subunit: THMA_0562.
Step 7: (S)-2-Aceto-2-hydroxybutanoate <=> (R)-3-Hydroxy-3-methyl-2-oxopentanoate (R05069, EC 1.1.1.86). Catalysed by ketol-acid reductoisomerase: THMA_0563.
Step 8: (R)-3-Hydroxy-3-methyl-2-oxopentanoate => (R)-2,3-Dihydroxy-3-methylpentanoate. (R)-2,3-Dihydroxy-3-methylpentanoate + NADP+ <=> (R)-3-Hydroxy-3-methyl-2-oxopentanoate + NADPH + H+ (R05068, EC 1.1.1.86). Catalysed by ketol-acid reductoisomerase: THMA_0563.
Step 9: (R)-2,3-Dihydroxy-3-methylpentanoate => (S)-3-Methyl-2-oxopentanoic acid. (R)-2,3-Dihydroxy-3-methylpentanoate <=> (S)-3-Methyl-2-oxopentanoic acid + H2O (R05070, EC 4.2.1.9). Catalysed by dihydroxy-acid dehydratase: THMA_0564.
Step 10: (S)-3-Methyl-2-oxopentanoic acid <=> L-Isoleucine. L-Isoleucine + 2-Oxoglutarate <=> (S)-3-Methyl-2-oxopentanoic acid + L-Glutamate (R02199, EC 2.6.1.42). Catalysed by branched-chain amino acid aminotransferase: THMA_0852.

Ornithine biosynthesis, glutamate => ornithine (module M00028, complete in this genome)
Step 1: L-Glutamate => N-Acetyl-L-glutamate. Acetyl-CoA + L-Glutamate <=> CoA + N-Acetyl-L-glutamate (R00259, EC 2.3.1.1). Catalysed by glutamate N-acetyltransferase / amino-acid N-acetyltransferase: THMA_1827.
Step 2: N-Acetyl-L-glutamate => N-Acetyl-L-glutamate 5-phosphate. ATP + N-Acetyl-L-glutamate <=> ADP + N-Acetyl-L-glutamate 5-phosphate (R02649, EC 2.7.2.8). Catalysed by acetylglutamate kinase: THMA_1828.
Step 3: N-Acetyl-L-glutamate 5-phosphate => N-Acetyl-L-glutamate 5-semialdehyde. N-Acetyl-L-glutamate 5-semialdehyde + Orthophosphate + NADP+ <=> N-Acetyl-L-glutamate 5-phosphate + NADPH + H+ (R03443, EC 1.2.1.38). Catalysed by N-acetyl-gamma-glutamyl-phosphate reductase: argC (THMA_1826).
Step 4: N-Acetyl-L-glutamate 5-semialdehyde => N-Acetylornithine. N-Acetylornithine + 2-Oxoglutarate <=> N-Acetyl-L-glutamate 5-semialdehyde + L-Glutamate (R02283, EC 2.6.1.11). Catalysed by acetylornithine/N-succinyldiaminopimelate aminotransferase: THMA_1829.
Step 5: N-Acetylornithine => L-Ornithine. N-Acetylornithine + L-Glutamate <=> L-Ornithine + N-Acetyl-L-glutamate (R02282, EC 2.3.1.35). Catalysed by glutamate N-acetyltransferase / amino-acid N-acetyltransferase: THMA_1827.

Leucine biosynthesis, 2-oxoisovalerate => 2-oxoisocaproate (module M00432, complete in this genome)
Step 1: 3-Methyl-2-oxobutanoic acid + Acetyl-CoA => alpha-Isopropylmalate. alpha-Isopropylmalate + CoA <=> Acetyl-CoA + 3-Methyl-2-oxobutanoic acid + H2O (R01213, EC 2.3.3.13). Catalysed by 2-isopropylmalate synthase: THMA_0565, THMA_0566.
Step 2: alpha-Isopropylmalate => (2R,3S)-3-Isopropylmalate. alpha-Isopropylmalate <=> 2-Isopropylmaleate + H2O (R03968, EC 4.2.1.33). Catalysed by 3-isopropylmalate/(R)-2-methylmalate dehydratase large subunit: THMA_0298, THMA_0567; 3-isopropylmalate/(R)-2-methylmalate dehydratase small subunit: THMA_0299, THMA_0568. Then: (2R,3S)-3-Isopropylmalate <=> 2-Isopropylmaleate + H2O (R04001, EC 4.2.1.33). Catalysed by 3-isopropylmalate/(R)-2-methylmalate dehydratase large subunit: THMA_0298, THMA_0567; 3-isopropylmalate/(R)-2-methylmalate dehydratase small subunit: THMA_0299, THMA_0568.
Step 3: (2R,3S)-3-Isopropylmalate => 4-Methyl-2-oxopentanoate. (2R,3S)-3-Isopropylmalate + NAD+ <=> (2S)-2-Isopropyl-3-oxosuccinate + NADH + H+ (R04426, EC 1.1.1.85). Catalysed by 3-isopropylmalate dehydrogenase: THMA_0569. Then: 4-Methyl-2-oxopentanoate + CO2 <=> (2S)-2-Isopropyl-3-oxosuccinate (R01652). Non-enzymatic.

Citrate cycle, first carbon oxidation, oxaloacetate => 2-oxoglutarate (module M00010, partly present)
Step 1: Oxaloacetate + Acetyl-CoA => Citrate. Citrate + CoA <=> Acetyl-CoA + H2O + Oxaloacetate (R00351, EC 2.3.3.1, 2.3.3.5). Catalysed by citrate synthase: THMA_0297.
Step 2: Citrate => Isocitrate. Reaction R01325 then R01900 or R01324. No gene is listed for this step.
Step 3: Isocitrate => 2-Oxoglutarate. Isocitrate + NADP+ <=> Oxalosuccinate + NADPH + H+ (R01899, EC 1.1.1.42). Catalysed by isocitrate dehydrogenase: THMA_1172. Then: Oxalosuccinate <=> 2-Oxoglutarate + CO2 (R00268, EC 1.1.1.42). Catalysed by isocitrate dehydrogenase: THMA_1172. Alternatively: Isocitrate + NADP+ <=> 2-Oxoglutarate + CO2 + NADPH + H+ (R00267, EC 1.1.1.42). Catalysed by isocitrate dehydrogenase: THMA_1172.

Isoleucine biosynthesis, pyruvate => 2-oxobutanoate (module M00535, partly present)
Step 1: Pyruvate => (R)-2-Methylmalate. Reaction R07399. No gene is listed for this step.
Step 2: (R)-2-Methylmalate => 2-Methylmaleate. (R)-2-Methylmalate <=> 2-Methylmaleate + H2O (R03896, EC 4.2.1.35). Catalysed by 3-isopropylmalate/(R)-2-methylmalate dehydratase large subunit: THMA_0298, THMA_0567; 3-isopropylmalate/(R)-2-methylmalate dehydratase small subunit: THMA_0299, THMA_0568.
Step 3: 2-Methylmaleate => D-erythro-3-Methylmalate. 2-Methylmaleate + H2O <=> D-erythro-3-Methylmalate (R03898, EC 4.2.1.35). Catalysed by 3-isopropylmalate/(R)-2-methylmalate dehydratase large subunit: THMA_0298, THMA_0567; 3-isopropylmalate/(R)-2-methylmalate dehydratase small subunit: THMA_0299, THMA_0568.
Step 4: D-erythro-3-Methylmalate => 2-Oxobutanoate. 2-Oxobutanoate + CO2 + NADH + H+ <=> D-erythro-3-Methylmalate + NAD+ (R00994, EC 1.1.1.85). Catalysed by 3-isopropylmalate dehydrogenase: THMA_0569.

Further reactions
L-Aspartate => 4-Phospho-L-aspartate. ATP + L-Aspartate <=> ADP + 4-Phospho-L-aspartate (R00480, EC 2.7.2.4). Catalysed by aspartate kinase: THMA_1550.
4-Phospho-L-aspartate => L-Aspartate 4-semialdehyde. L-Aspartate 4-semialdehyde + Orthophosphate + NADP+ <=> 4-Phospho-L-aspartate + NADPH + H+ (R02291, EC 1.2.1.11). Catalysed by aspartate-semialdehyde dehydrogenase: THMA_1555.
Links 2-Oxoglutarate + L-Phenylalanine and L-Glutamate + Phenylpyruvate. L-Phenylalanine + 2-Oxoglutarate <=> Phenylpyruvate + L-Glutamate (R00694, EC 2.6.1.1). Catalysed by aspartate aminotransferase: THMA_1280, THMA_1740.
Links 2-Oxoglutarate + L-Tyrosine and L-Glutamate + 3-(4-Hydroxyphenyl)pyruvate. L-Tyrosine + 2-Oxoglutarate <=> 3-(4-Hydroxyphenyl)pyruvate + L-Glutamate (R00734, EC 2.6.1.1). Catalysed by aspartate aminotransferase: THMA_1280, THMA_1740.
2-Oxoglutarate => Succinyl-CoA. 2 Reduced ferredoxin + Succinyl-CoA + CO2 + 2 H+ <=> 2 Oxidized ferredoxin + 2-Oxoglutarate + CoA (R01197, EC 1.2.7.11, 1.2.7.3). Catalysed by 2-oxoglutarate/2-oxoacid ferredoxin oxidoreductase subunit alpha: THMA_0900, THMA_1189, THMA_1801; 2-oxoglutarate/2-oxoacid ferredoxin oxidoreductase subunit beta: THMA_0411, THMA_1190, THMA_1802; 2-oxoglutarate ferredoxin oxidoreductase subunit delta: THMA_0901, THMA_1800; 2-oxoglutarate ferredoxin oxidoreductase subunit gamma: THMA_0412, THMA_1803.
2-Oxoglutarate => Succinyl-CoA. 2-Oxoglutarate + CoA + NAD+ <=> Succinyl-CoA + CO2 + NADH + H+ (R08549, EC 1.2.1.105). Catalysed by dihydrolipoyl dehydrogenase: THMA_0388.
2-Oxoadipate => Glutaryl-CoA. 2-Oxoadipate + CoA + NAD+ <=> Glutaryl-CoA + CO2 + NADH + H+ (R01933, EC 1.2.1.-). Catalysed by dihydrolipoyl dehydrogenase: THMA_0388.
2-Oxoadipate <=> L-2-Aminoadipate. L-2-Aminoadipate + 2-Oxoglutarate <=> 2-Oxoadipate + L-Glutamate (R01939, EC 2.6.1.39). Catalysed by 2-aminoadipate transaminase: THMA_1154.
Pyruvate => Acetyl-CoA. Pyruvate + CoA + NAD+ <=> Acetyl-CoA + CO2 + NADH + H+ (R00209, EC 1.2.1.104). Catalysed by dihydrolipoyl dehydrogenase: THMA_0388.
Pyruvate => Acetyl-CoA. 2 Reduced ferredoxin + Acetyl-CoA + CO2 + 2 H+ <=> 2 Oxidized ferredoxin + Pyruvate + CoA (R01196, EC 1.2.7.1, 1.2.7.11). Catalysed by pyruvate ferredoxin oxidoreductase alpha subunit: porA (THMA_0013); pyruvate ferredoxin oxidoreductase beta subunit: THMA_0014; pyruvate ferredoxin oxidoreductase delta subunit: THMA_0012; pyruvate ferredoxin oxidoreductase gamma subunit: THMA_0011; 2-oxoglutarate/2-oxoacid ferredoxin oxidoreductase subunit alpha: THMA_0900, THMA_1189, THMA_1801; 2-oxoglutarate/2-oxoacid ferredoxin oxidoreductase subunit beta: THMA_0411, THMA_1190, THMA_1802.
3-Methyl-2-oxobutanoic acid => 2-Methylpropanoyl-CoA. 3-Methyl-2-oxobutanoic acid + CoA + NAD+ <=> 2-Methylpropanoyl-CoA + CO2 + NADH + H+ (R01210, EC 1.2.1.25). Catalysed by dihydrolipoyl dehydrogenase: THMA_0388.
2-Oxobutanoate => Propanoyl-CoA. 2 Oxidized ferredoxin + 2-Oxobutanoate + CoA <=> 2 Reduced ferredoxin + Propanoyl-CoA + CO2 + 2 H+ (R01199, EC 1.2.7.1). Catalysed by pyruvate ferredoxin oxidoreductase alpha subunit: porA; pyruvate ferredoxin oxidoreductase beta subunit: THMA_0014; pyruvate ferredoxin oxidoreductase delta subunit: THMA_0012; pyruvate ferredoxin oxidoreductase gamma subunit: THMA_0011.
2-Oxobutanoate <=> (S)-2-Aminobutanoate. (S)-2-Aminobutanoate + 2-Oxoglutarate <=> 2-Oxobutanoate + L-Glutamate (R10991, EC 2.6.1.42). Catalysed by branched-chain amino acid aminotransferase: THMA_0852.
(S)-3-Methyl-2-oxopentanoic acid => (S)-2-Methylbutanoyl-CoA. (S)-3-Methyl-2-oxopentanoic acid + CoA + NAD+ <=> (S)-2-Methylbutanoyl-CoA + CO2 + NADH + H+ (R03171, EC 1.2.1.25). Catalysed by dihydrolipoyl dehydrogenase: THMA_0388.
Oxaloacetate <=> L-Aspartate. L-Aspartate + 2-Oxoglutarate <=> Oxaloacetate + L-Glutamate (R00355, EC 2.6.1.1). Catalysed by aspartate aminotransferase: THMA_1280, THMA_1740.
alpha-Isopropylmalate => (2R,3S)-3-Isopropylmalate. (2R,3S)-3-Isopropylmalate <=> alpha-Isopropylmalate (R10170, EC 4.2.1.33). Catalysed by 3-isopropylmalate/(R)-2-methylmalate dehydratase large subunit: THMA_0298, THMA_0567; 3-isopropylmalate/(R)-2-methylmalate dehydratase small subunit: THMA_0299, THMA_0568.
(2R,3S)-3-Isopropylmalate => 4-Methyl-2-oxopentanoate. (2R,3S)-3-Isopropylmalate + NAD+ <=> 4-Methyl-2-oxopentanoate + CO2 + NADH + H+ (R10052, EC 1.1.1.85). Catalysed by 3-isopropylmalate dehydrogenase: THMA_0569.
4-Methyl-2-oxopentanoate <=> L-Leucine. L-Leucine + 2-Oxoglutarate <=> 4-Methyl-2-oxopentanoate + L-Glutamate (R01090, EC 2.6.1.42). Catalysed by branched-chain amino acid aminotransferase: THMA_0852.
4-Methyl-2-oxopentanoate => 3-Methylbutanoyl-CoA. 4-Methyl-2-oxopentanoate + CoA + NAD+ <=> 3-Methylbutanoyl-CoA + CO2 + NADH + H+ (R01651, EC 1.2.1.25). Catalysed by dihydrolipoyl dehydrogenase: THMA_0388.
L-Alanine <=> Pyruvate. L-Alanine + Glyoxylate <=> Pyruvate + Glycine (R00369, EC 2.6.1.-). Catalysed by 2-aminoadipate transaminase: THMA_1154.
2-(2'-Methylthio)ethylmalic acid <=> 3-(2'-Methylthio)ethylmalic acid (R08620, EC 4.2.1.170). Catalysed by 3-isopropylmalate/(R)-2-methylmalate dehydratase large subunit: THMA_0298, THMA_0567.
Links 2-Oxo-5-methylthiopentanoic acid and Homomethionine. 2-Oxo-5-methylthiopentanoic acid + L-Amino acid <=> Homomethionine + 2-Oxo acid (R08622, EC 2.6.1.-). Catalysed by branched-chain amino acid aminotransferase: THMA_0852.
2-(3'-Methylthio)propylmalic acid <=> 3-(3'-Methylthio)propylmalic acid (R08624, EC 4.2.1.170). Catalysed by 3-isopropylmalate/(R)-2-methylmalate dehydratase large subunit: THMA_0298, THMA_0567.
Links 2-Oxo-6-methylthiohexanoic acid and Dihomomethionine. 2-Oxo-6-methylthiohexanoic acid + L-Amino acid <=> Dihomomethionine + 2-Oxo acid (R08626, EC 2.6.1.-). Catalysed by branched-chain amino acid aminotransferase: THMA_0852.
2-(4'-Methylthio)butylmalic acid <=> 3-(4'-Methylthio)butylmalic acid (R08628, EC 4.2.1.170). Catalysed by 3-isopropylmalate/(R)-2-methylmalate dehydratase large subunit: THMA_0298, THMA_0567.
2-(5'-Methylthio)pentylmalic acid <=> 3-(5'-Methylthio)pentylmalic acid (R08634, EC 4.2.1.170). Catalysed by 3-isopropylmalate/(R)-2-methylmalate dehydratase large subunit: THMA_0298, THMA_0567.
2-(6'-Methylthio)hexylmalic acid <=> 3-(6'-Methylthio)hexylmalic acid (R08641, EC 4.2.1.170). Catalysed by 3-isopropylmalate/(R)-2-methylmalate dehydratase large subunit: THMA_0298, THMA_0567.
2-(7'-Methylthio)heptylmalic acid <=> 3-(7'-Methylthio)heptylmalic acid (R08645, EC 4.2.1.170). Catalysed by 3-isopropylmalate/(R)-2-methylmalate dehydratase large subunit: THMA_0298, THMA_0567.

Modules complete in this genome
Valine/isoleucine biosynthesis, pyruvate => valine / 2-oxobutanoate => isoleucine (M00019)
Ornithine biosynthesis, glutamate => ornithine (M00028)
Leucine biosynthesis, 2-oxoisovalerate => 2-oxoisocaproate (M00432)
Pyruvate oxidation, pyruvate => acetyl-CoA (M00307)
